EXC-STARCH-N27 in an organism or community that the file does not name
Subsystem of GCF_000154205.1_ASM15420v1_genomic (zimmmermann-kogadeeva-group/GEMsembler), a genome-scale metabolic model of an organism or community that the file does not name. It holds 11 reactions and 33 genes.

1. ATP phosphohydrolase (protein-secreting) (rxn00062_c0), EC 7.6.2.2, 3.6.3.44
   H2O + ATP -> H+ + ADP + Phosphate  (cytosol)
   Genes: (NZ_DS362220.1_156118_154391 or NZ_DS362220.1_280963_281724 or NZ_DS362223.1_8180_8917 or NZ_DS362234.1_57484_58146 or NZ_DS362239.1_44210_42375 or NZ_DS362241.1_88526_86976 or NZ_DS362242.1_94551_96146 or NZ_DS362243.1_160065_160736 or NZ_DS362244.1_148924_150549 or NZ_DS362244.1_50205_51776 or NZ_DS362244.1_131730_131065 or NZ_DS362245.1_74772_73180 or NZ_DS362247.1_6200_5442 or NZ_DS362249.1_342942_341128 or NZ_DS362249.1_114550_113810 or NZ_DS362249.1_32964_32311) and (NZ_DS362236.1_14034_11236 or NZ_DS362240.1_78205_75455) and (NZ_DS362243.1_3359_5104 or NZ_DS362246.1_82022_80523) and NZ_DS362243.1_26043_24772 and (NZ_DS362243.1_5254_6573 or NZ_DS362246.1_86974_85475) and (NZ_DS362243.1_2500_3336 or NZ_DS362246.1_80329_79448) and NZ_DS362243.1_1893_2480 and NZ_DS362244.1_145035_143977 and NZ_DS362246.1_138161_137496

2. Maltose-ABC transport (rxn05170_c0), EC 3.6.3.18, 3.6.3.19, 3.A.1.1.-
   H2O [cytosol] + ATP [cytosol] + Maltose [extracellular space] -> H+ [cytosol] + Maltose [cytosol] + ADP [cytosol] + Phosphate [cytosol]
   Genes: NZ_DS362244.1_145035_143977

3. gamma-amylase (exo, acting on n=27 starch) (rxn90038_c0), EC 3.2.1.3
   26 H2O + starch (n=27, 3xalpha1-6, 23xalpha1-4)-e0 -> 27 D-Glucose  (extracellular space)
   Genes: NZ_DS362241.1_145224_143098 or NZ_DS362242.1_51471_49327 or NZ_DS362243.1_147203_149338 or NZ_DS362247.1_170161_168179

4. Pullulanase (exo, acting on n27-Starch with 3 alpha1-4 bonds) (rxn90043_c0), EC 3.2.1.41, 3.2.1.69
   3 H2O + starch (n=27, 3xalpha1-6, 23xalpha1-4)-e0 -> 2 Amylotriose + Maltotridecaose-e0 + Maltooctaose-e0  (extracellular space)
   Genes: NZ_DS362240.1_152209_153984

5. ATP phosphohydrolase (disaccharide-importing) (rxn05608_c0), EC 7.5.2.1, 3.6.3.19
   H2O [cytosol] + ATP [cytosol] + Amylotriose [extracellular space] -> H+ [cytosol] + ADP [cytosol] + Phosphate [cytosol] + Amylotriose [cytosol]
   Genes: NZ_DS362244.1_145035_143977

6. gamma-amylase (exo, acting on Maltooctaose) (rxn90041_c0), EC 3.2.1.3
   7 H2O + Maltooctaose-e0 -> 8 D-Glucose  (extracellular space)
   Genes: NZ_DS362241.1_145224_143098 or NZ_DS362242.1_51471_49327 or NZ_DS362243.1_147203_149338 or NZ_DS362247.1_170161_168179

7. gamma-amylase (exo, acting on maltotridecaose) (rxn90039_c0), EC 3.2.1.3
   12 H2O + Maltotridecaose-e0 -> 13 D-Glucose  (extracellular space)
   Genes: NZ_DS362241.1_145224_143098 or NZ_DS362242.1_51471_49327 or NZ_DS362243.1_147203_149338 or NZ_DS362247.1_170161_168179

8. Pullulanase (exo, acting on n19-Starch with 3 alpha1-4 bonds) (rxn90044_c0), EC 3.2.1.41, 3.2.1.69
   3 H2O + starch (n=19, 3xalpha1-6, 15xalpha1-4)-e0 -> 2 D-Glucose + Maltoundecaose-e0 + Maltohexaose-e0  (extracellular space)
   Genes: NZ_DS362240.1_152209_153984

9. gamma-amylase (exo, acting on Maltoundecaose) (rxn90040_c0), EC 3.2.1.3
   10 H2O + Maltoundecaose-e0 -> 11 D-Glucose  (extracellular space)
   Genes: NZ_DS362241.1_145224_143098 or NZ_DS362242.1_51471_49327 or NZ_DS362243.1_147203_149338 or NZ_DS362247.1_170161_168179

10. gamma-amylase (exo, acting on Maltohexaose) (rxn90042_c0), EC 3.2.1.3
   5 H2O + Maltohexaose-e0 -> 6 D-Glucose  (extracellular space)
   Genes: NZ_DS362241.1_145224_143098 or NZ_DS362242.1_51471_49327 or NZ_DS362243.1_147203_149338 or NZ_DS362247.1_170161_168179

11. gamma-amylase (exo, acting on n=19 starch) (rxn90045_c0), EC 3.2.1.3
   18 H2O + starch (n=19, 3xalpha1-6, 15xalpha1-4)-e0 -> 19 D-Glucose  (extracellular space)
   Genes: NZ_DS362241.1_145224_143098 or NZ_DS362242.1_51471_49327 or NZ_DS362243.1_147203_149338 or NZ_DS362247.1_170161_168179

Genes: NZ_DS362220.1_156118_154391, NZ_DS362220.1_280963_281724, NZ_DS362223.1_8180_8917, NZ_DS362234.1_57484_58146, NZ_DS362239.1_44210_42375, NZ_DS362241.1_88526_86976, NZ_DS362242.1_94551_96146, NZ_DS362243.1_160065_160736, NZ_DS362244.1_148924_150549, NZ_DS362244.1_50205_51776, NZ_DS362244.1_131730_131065, NZ_DS362245.1_74772_73180, NZ_DS362247.1_6200_5442, NZ_DS362249.1_342942_341128, NZ_DS362249.1_114550_113810, NZ_DS362249.1_32964_32311, NZ_DS362236.1_14034_11236, NZ_DS362240.1_78205_75455, NZ_DS362243.1_3359_5104, NZ_DS362246.1_82022_80523, NZ_DS362243.1_26043_24772, NZ_DS362243.1_5254_6573, NZ_DS362246.1_86974_85475, NZ_DS362243.1_2500_3336, NZ_DS362246.1_80329_79448, NZ_DS362243.1_1893_2480, NZ_DS362244.1_145035_143977, NZ_DS362246.1_138161_137496, NZ_DS362241.1_145224_143098, NZ_DS362242.1_51471_49327, NZ_DS362243.1_147203_149338, NZ_DS362247.1_170161_168179, NZ_DS362240.1_152209_153984